One subsystem of 487215.4 (emmamglass/PATHGENN), a genome-scale metabolic model of Streptococcus pyogenes Alab49: 5 reactions and 6 genes.
The model file names no subsystems; reactions are grouped by the subsystem or pathway that their identifiers have in BiGG, VMH, KEGG or MetaCyc, so a group may be only a fragment of its pathway.
The model names genes by KEGG entries, such as stz:SPYALAB49_001752. These are probably homologs, not this organism's own genes.

- 4-Imidazolone-5-propanoate ⇌ Urocanate + H2O in the cytosol. 4,5-Dihydro-4-oxo-5-imidazolepropanoate hydro-lyase (EC 4.2.1.49), encoded by stz:SPYALAB49_001752.
- L-Histidine → Urocanate + NH3 in the cytosol. L-Histidine Ammonia-Lyase (Urocanate-Forming) (EC 4.3.1.3), encoded by sph:MGAS10270_Spy1843.
- 5-Formiminotetrahydrofolate + L-Glutamate ⇌ N-Formimino-L-glutamate + Tetrahydrofolate in the cytosol. 5-Formiminotetrahydrofolate:L-glutamate N-formiminotransferase (EC 2.1.2.5), encoded by stz:SPYALAB49_001753 or acf:AciM339_1462.
- Formamide + L-Glutamate → N-Formimino-L-glutamate + H2O in the cytosol. N-Formimino-L-glutamate formiminohydrolase (EC 3.5.3.8), encoded by stz:SPYALAB49_001759.
- H2O + 4-Imidazolone-5-propanoate → N-Formimino-L-glutamate in the cytosol. 4-imidazolone-5-propanoate amidohydrolase (EC 3.5.2.7), encoded by stz:SPYALAB49_001751.

Genes: stz:SPYALAB49_001752, sph:MGAS10270_Spy1843, stz:SPYALAB49_001753, acf:AciM339_1462, stz:SPYALAB49_001759, stz:SPYALAB49_001751

Subsystem: Histidine metabolism